Vancomycin resistance - Clostridium botulinum H04402 065
KEGG pathway cbj01502
Organism: Clostridium botulinum H04402 065 (Prokaryotes > Bacteria > Clostridia > Clostridium)
Projected from a reference pathway through KEGG orthologs, so not all of it need apply to this organism.
Class: Human Diseases > Drug resistance: antimicrobial

[Interactions and regulation (reference wiring, genes placed by orthology)]
Vancomycin is linked to H04402_01992 [vanSB] (relation type not given).
H04402_01992 [vanSB] activates H04402_01993 [vanRB]/H04402_00376 [vanRC] by phosphorylation.
H04402_01993 [vanRB]/H04402_00376 [vanRC] induces expression of H04402_00676 [vanY]/H04402_01062 [vanY]/H04402_01109 [vanY].

[Genes]
H04402_01992: two-component sensor kinase [K18345; EC 2.7.13.3]
H04402_01993: two-component response regulator [K18344]
H04402_00376: two-component response regulator [K18349]
H04402_00472: D-alanine--D-alanine ligase [K01921; EC 6.3.2.4]
H04402_01735: alanine racemase [K01775; EC 5.1.1.1]
H04402_03497: alanine racemase [K01775; EC 5.1.1.1]
H04402_01528: UDP-N-acetylmuramoylalanyl-D-glutamyl-2,6-diaminopimelate--D-alanyl-D-alanine ligase [K01929; EC 6.3.2.10]
H04402_00953: phospho-N-acetylmuramoyl-pentapeptide-transferase [K01000; EC 2.7.8.13]
H04402_01529: phospho-N-acetylmuramoyl-pentapeptide-transferase [K01000; EC 2.7.8.13]
H04402_02841: UDP-N-acetylglucosamine--N-acetylmuramyl-(pentapeptide) pyrophosphoryl-undecaprenol N-acetylglucosamine transferase [K02563; EC 2.4.1.227]
H04402_00676: D-alanyl-D-alanine carboxypeptidase [K07260; EC 3.4.17.14]
H04402_01062: D-alanyl-D-alanine carboxypeptidase [K07260; EC 3.4.17.14]
H04402_01109: D-alanyl-D-alanine carboxypeptidase [K07260; EC 3.4.17.14]
